Leaf33 (apachecolab/GEM-Generation-Pipeline): G (part 6 of 6)
Organism: an organism or community that the file does not name
960 reactions and 294 genes.

- N-Acetyl-D-glucosamine(anhydrous)N-Acetylmuramyl-tetrapeptide + H_2O => L-alanine-D-glutamate-meso-2,6-diaminoheptanedioate-D-alanine + N-Acetyl-D-glucosamine(anhydrous)N-Acetylmuramic acid in the periplasm. N-Acetyl-D-glucosamine(anhydrous)N-Acetylmuramyl-tetrapeptide amidase (periplasm), encoded by WP_056422650.1 or WP_056424046.1 or WP_156347060.1.
- N-Acetyl-D-glucosamine(anhydrous)N-Acetylmuramyl-tetrapeptide [periplasm] + H+ [periplasm] => N-Acetyl-D-glucosamine(anhydrous)N-Acetylmuramyl-tetrapeptide [cytosol] + H+ [cytosol]. GlcNAc-anhMurNAc tetrapeptide transport in via proton symport (periplasm), encoded by WP_056424650.1.
- Two linked disacharide tetrapeptide murein units (uncrosslinked, middle of chain) => 2 N-Acetyl-D-glucosamine(anhydrous)N-Acetylmuramyl-tetrapeptide in the periplasm. Murein lytic transglycosylase (murein4p4p) (periplasm), encoded by WP_056424930.1 or WP_056424983.1 or WP_056428770.1 or WP_082441765.1 or WP_235524021.1.
- H_2O + Two disacharide linked murein units, pentapeptide crosslinked tetrapeptide (A2pm->D-ala) (middle of chain) => Two linked disacharide pentapeptide and tetrapeptide murein units (uncrosslinked, middle of chain) in the periplasm. Murein D,D-endopeptidase (murein5px4p) (periplasm), encoded by WP_056428228.1 or WP_162233301.1.
- H_2O + Two linked disacharide pentapeptide and tetrapeptide murein units (uncrosslinked, middle of chain) => D-Alanine + Two linked disacharide tetrapeptide murein units (uncrosslinked, middle of chain) in the periplasm. Murein D,D-carboxypeptidase (murein5p4p) (periplasm) (EC 3.4.16.4), encoded by WP_056426895.1 or WP_056428411.1 or WP_162233301.1.
- H_2O + Two disacharide linked murein units, pentapeptide crosslinked tetrapeptide (A2pm->D-ala) (middle of chain) => D-Alanyl-D-alanine + Two disacharide linked murein units, tripeptide crosslinked tetrapeptide (A2pm->D-ala) (middle of chain) in the periplasm. Murein L,D-carboxypeptidase (murein5px4p) (periplasm) (EC 3.4.17.13), encoded by WP_056428137.1.
- H_2O + Two disacharide linked murein units, tripeptide crosslinked tetrapeptide (A2pm->D-ala) (middle of chain) => Two linked disacharide tetrapeptide and tripeptide murein units (uncrosslinked, middle of chain) in the periplasm. Murein D,D-endopeptidase (murein3px4p) (periplasm), encoded by WP_056428228.1 or WP_162233301.1.
- H_2O + Two linked disacharide pentapeptide murein units (uncrosslinked, middle of chain) => D-Alanine + Two linked disacharide pentapeptide and tetrapeptide murein units (uncrosslinked, middle of chain) in the periplasm. Murein D,D-carboxypeptidase (murein5p5p) (periplasm) (EC 3.4.16.4), encoded by WP_056426895.1 or WP_056428411.1 or WP_162233301.1.
- H_2O + Two linked disacharide pentapeptide murein units (uncrosslinked, middle of chain) => D-Alanyl-D-alanine + Two linked disacharide pentapeptide and tripeptide murein units (uncrosslinked, middle of chain) in the periplasm. Murein L,D-carboxypeptidase (murein5p5p) (periplasm) (EC 3.4.17.13), encoded by WP_056428137.1.
- H_2O + Two linked disacharide pentapeptide and tripeptide murein units (uncrosslinked, middle of chain) => D-Alanine + Two linked disacharide tetrapeptide and tripeptide murein units (uncrosslinked, middle of chain) in the periplasm. Murein D,D-carboxypeptidase (murein5p3p) (periplasm) (EC 3.4.16.4), encoded by WP_056426895.1 or WP_056428411.1 or WP_162233301.1.
- Two linked disacharide pentapeptide murein units (uncrosslinked, middle of chain) [periplasm] + Undecaprenyl-diphospho-N-acetylmuramoyl-(N-acetylglucosamine)-L-ala-D-glu-meso-2,6-diaminopimeloyl-D-ala-D-ala [cytosol] => H+ [cytosol] + Three linked disacharide pentapeptide murein units (uncrosslinked, middle of chain) [periplasm] + Undecaprenyl diphosphate [cytosol]. Murein polymerizing transglycosylase 2 (three linked units), encoded by WP_056422653.1 or WP_056428761.1 or (WP_056422653.1 and WP_056428761.1) or (WP_056425020.1 and WP_056428761.1) or (WP_056428761.1 and WP_235524005.1) or (WP_056421874.1 and WP_056428761.1 and WP_235524005.1) or (WP_056422653.1 and WP_056425020.1 and WP_056428761.1) or (WP_056422653.1 and WP_056428761.1 and WP_235524005.1) or (WP_056424025.1 and WP_056428761.1 and WP_235524005.1).
- Three linked disacharide pentapeptide murein units (uncrosslinked, middle of chain) => 2 D-Alanine + Three disacharide linked murein units (pentapeptide crosslinked tetrapeptide (A2pm->D-ala) tetrapeptide corsslinked tetrapeptide (A2pm->D-ala)) (middle of chain) in the periplasm. Murein crosslinking transpeptidase 1A:(A2pm->D-ala) (periplasm), encoded by WP_056421874.1 or WP_056422653.1 or WP_056423781.1 or WP_056426935.1 or (WP_056422653.1 and WP_056423781.1).
- H_2O + Three disacharide linked murein units (pentapeptide crosslinked tetrapeptide (A2pm->D-ala) tetrapeptide corsslinked tetrapeptide (A2pm->D-ala)) (middle of chain) => D-Alanine + Three disacharide linked murein units (tetrapeptide crosslinked tetrapeptide (A2pm->D-ala) & tetrapeptide corsslinked tetrapeptide (A2pm->D-ala)) (middle of chain) in the periplasm. Murein D,D-carboxypeptidase (murein5px4px4p) (periplasm) (EC 3.4.16.4), encoded by WP_056426895.1 or WP_056428411.1 or WP_162233301.1.
- H_2O + Three disacharide linked murein units (tetrapeptide crosslinked tetrapeptide (A2pm->D-ala) & tetrapeptide corsslinked tetrapeptide (A2pm->D-ala)) (middle of chain) => Three disacharide linked murein units (tetrapeptide crosslinked tetrapeptide (A2pm->D-ala), one uncrosslinked tetrapaptide) (middle of chain) in the periplasm. Murein D,D-endopeptidase (murein4px4px4p) (periplasm), encoded by WP_056428228.1 or WP_162233301.1.
- Three disacharide linked murein units (tetrapeptide crosslinked tetrapeptide (A2pm->D-ala), one uncrosslinked tetrapaptide) (middle of chain) => N-Acetyl-D-glucosamine(anhydrous)N-Acetylmuramyl-tetrapeptide + Two disacharide linked murein units, tetrapeptide corsslinked tetrapeptide (A2pm->D-ala) (middle of chain) in the periplasm. Murein lytic transglycosylase (murein4px4p4p) (periplasm), encoded by WP_056424930.1 or WP_056424983.1 or WP_056428770.1 or WP_082441765.1 or WP_235524021.1.
- Nicotinate + 0.5 O_2 => 6-Hydroxynicotinate in the cytosol. Nicotinic acid 6 Hydroxylase, encoded by WP_056425172.1 and WP_082441663.1.
- 6-Hydroxynicotinate + 2 H+ + Nicotinamide adenine dinucleotide - reduced + O_2 => CO_2 + 2,5-Dihydroxypyridine + H_2O + Nicotinamide adenine dinucleotide in the cytosol. 6 hydroxynicotinic acid monooxygenase (EC 1.14.13.114), no gene assigned.
- 2,5-Dihydroxypyridine + O_2 => H+ + N-Formyl maleamic acid in the cytosol. 2 5 dihydroxypyridine dioxygenase (EC 1.13.11.9), no gene assigned.
- ADP + Adenosine 5'-(3-{5-[(2S)-5-carbamoyl-2-hydroxy-3,4-dihydropyridin-1-yl]-5-deoxy-?-D-ribofuranosyl} dihydrogen diphosphate) => AMP + H+ + Nicotinamide adenine dinucleotide - reduced + Phosphate in the cytosol. NADHX dehydratase, encoded by WP_235524025.1.
- Nicotinamide adenine dinucleotide + Nicotinamide adenine dinucleotide phosphate - reduced => Nicotinamide adenine dinucleotide - reduced + Nicotinamide adenine dinucleotide phosphate in the cytosol. NAD transhydrogenase (EC 1.6.1.1, 1.6.1.2, 1.6.1.3), encoded by WP_056421863.1 or (WP_056421865.1 and WP_056426474.1).
- 2 H+ [extracellular space] + Sodium [cytosol] => 2 H+ [cytosol] + Sodium [extracellular space]. Sodium proton antiporter (H:NA is 2), encoded by (WP_056425970.1 and WP_056425975.1) or (WP_056425970.1 and WP_056425979.1 and WP_056425981.1 and WP_235524049.1).
- 2 H+ [periplasm] + Sodium [cytosol] => 2 H+ [cytosol] + Sodium [periplasm]. Sodium proton antiporter (H:NA is 2) (periplasm), encoded by WP_056422807.1.
- H+ [extracellular space] + Sodium [extracellular space] => H+ [cytosol] + Sodium [cytosol]. NAt6, encoded by WP_056426163.1.
- H+ + Ammonia <=> Ammonium in the cytosol. Ammomnium proton dissociation, spontaneous (no gene).
- Nitrite [extracellular space] <=> Nitrite [periplasm]. Nitrite transport via diffusion (extracellular to periplasm), encoded by WP_056421839.1 or WP_200911474.1.
- Nitrate [extracellular space] <=> Nitrate [cytosol]. Nitrate transport, extracellular, encoded by WP_082441937.1.
- Nitrate [extracellular space] <=> Nitrate [periplasm]. Nitrate transport via diffusion (extracellular to periplasm), encoded by WP_056421839.1 or WP_200911474.1.
- Nitrate [periplasm] + Ubiquinol-8 [cytosol] => H_2O [periplasm] + Nitrite [periplasm] + Ubiquinone-8 [cytosol]. Nitrate reductase (Ubiquinol-8), no gene assigned.
- Reduced glutathione + H_2O => Cys Gly + L-Glutamate in the periplasm. Glutathione hydralase (periplasmic) (EC 3.4.19.13), encoded by WP_056421578.1.
- H_2O + Two disacharide linked murein units, pentapeptide corsslinked tripeptide (A2pm->A2pm) (middle of chain) => Two linked disacharide pentapeptide and tripeptide murein units (uncrosslinked, middle of chain) in the periplasm. Murein L,D-endopeptidase (murein5px3p) (periplasm), encoded by WP_056421903.1 or WP_056422040.1 or WP_056423846.1 or WP_082441581.1 or WP_082441848.1 or WP_235523954.1.
- Nonanoate [extracellular space] => Nonanoate [periplasm]. Nonanoate transport via diffusion  extracellular to periplasm, no gene assigned.
- ATP [cytosol] + Coenzyme A [cytosol] + H+ [periplasm] + Nonanoate [periplasm] => AMP [cytosol] + H+ [cytosol] + Nonanoyl CoA [cytosol] + Diphosphate [cytosol]. Fatty acid  CoA ligase  nonanoic acid transport via vectoral Co A coupling, no gene assigned.
- Oxaloacetate [extracellular space] <=> Oxaloacetate [periplasm]. Oxaloacetate transport via diffusion extracellular to periplasm (EC 5.3.2.2), no gene assigned.
- 2 H+ [periplasm] + Oxaloacetate [periplasm] => 2 H+ [cytosol] + Oxaloacetate [cytosol]. Oxaloacetate transport via proton symport 2 H  periplasm, encoded by WP_056425094.1.
- Ornithine => D-Ornithine in the cytosol. ORNR, no gene assigned.
- 2 H+ [periplasm] + Orotate [periplasm] => 2 H+ [cytosol] + Orotate [cytosol]. Orotate transport via proton symport (2 H) (periplasm), encoded by WP_056425094.1.
- Sodium [periplasm] + Phenylacetic acid [periplasm] <=> Sodium [cytosol] + Phenylacetic acid [cytosol]. Phenylacetic acid transport via sodium symport MSF, encoded by WP_056423657.1.
- Dihydrosirohydrochlorin + Nicotinamide adenine dinucleotide phosphate => H+ + Nicotinamide adenine dinucleotide phosphate - reduced + Sirohydrochlorin in the cytosol. PC2DHG, encoded by WP_056425266.1.
- Phenylethyl alcohol [extracellular space] <=> Phenylethyl alcohol [periplasm]. Phenylethanol transport difusion, no gene assigned.
- Phenethylamine [extracellular space] <=> Phenethylamine [periplasm]. Phenethylamine transport via diffusion (extracellular to periplasm), no gene assigned.
- 10 Phenyldecanoic acid [extracellular space] => 10 Phenyldecanoic acid [periplasm]. 1  Phenyldecanoic acid transport via diffusion  extracellular to periplasm, no gene assigned.
- ATP [cytosol] + Coenzyme A [cytosol] + H+ [periplasm] + 10 Phenyldecanoic acid [periplasm] => AMP [cytosol] + H+ [cytosol] + Phenyl Decanoyl CoA Phe C100CoA [cytosol] + Diphosphate [cytosol]. Fatty acid  CoA ligase  Phenyl decanoate transport via vectoral Co A coupling, no gene assigned.
- Flavin adenine dinucleotide oxidized + 2 H+ + Phenyl Decanoyl CoA Phe C100CoA <=> Flavin adenine dinucleotide reduced + Phenyl deca 2 enoyl CoA in the cytosol. Acyl CoA dehydrogenase  Phenyldecanoyl CoA, encoded by WP_056425901.1.
- H+ [periplasm] + Protoheme [extracellular space] => H+ [cytosol] + Protoheme [periplasm]. Heme ton dependend transport system  extracellular to periplasm, encoded by WP_056422491.1 and WP_056422494.1 and WP_056426949.1.
- 9 Phenylnonanoic acid [extracellular space] => 9 Phenylnonanoic acid [periplasm]. 9 Phenylnonanoic acid transport via diffusion  extracellular to periplasm, no gene assigned.
- ATP [cytosol] + Coenzyme A [cytosol] + H+ [periplasm] + 9 Phenylnonanoic acid [periplasm] => AMP [cytosol] + H+ [cytosol] + Phenyl nonanoyl CoA Phe C90CoA [cytosol] + Diphosphate [cytosol]. Fatty acid  CoA ligase  Phenyl nonanoate transport via vectoral Co A coupling, no gene assigned.
- Flavin adenine dinucleotide oxidized + 2 H+ + Phenyl nonanoyl CoA Phe C90CoA <=> Flavin adenine dinucleotide reduced + Phenyl nona 2 enoyl CoA in the cytosol. Acyl CoA dehydrogenase  Phenylnonanoyl CoA, encoded by WP_056425901.1.
- L-Phenylalanine <=> 2 H+ + D-phenylalanine in the cytosol. Phenylalanine racemase, no gene assigned.
- H+ [extracellular space] + Phosphate [extracellular space] => H+ [cytosol] + Phosphate [cytosol]. Phosphate reversible transport via symport, encoded by WP_056425076.1.
- H+ [periplasm] + Phosphate [periplasm] => H+ [cytosol] + Phosphate [cytosol]. Phosphate reversible transport via symport (periplasm), encoded by WP_056425076.1.
- Phosphate [extracellular space] <=> Phosphate [periplasm]. Phosphate transport via diffusion (extracellular to periplasm), encoded by WP_056421839.1 or WP_200911474.1.
- Propanoyl phosphate [extracellular space] <=> Propanoyl phosphate [cytosol]. Propanoyl phosphate transport (transport mechanism unknown - evidence from biolog data), no gene assigned.
- ATP + Phosphate => ADP + Diphosphate in the cytosol. Polyphosphate kinase, encoded by WP_056424809.1.
- ATP + Diphosphate => ADP + Inorganic triphosphate in the cytosol. Polyphosphate kinase, encoded by WP_056424809.1.
- 47 ATP + Inorganic triphosphate <=> 47 ADP + Polyphosphate 50 in the cytosol. Polyphosphate kinase  PolyP synthesis, encoded by WP_056424809.1.
- 47 GDP + Polyphosphate 50 => 47 GTP + Inorganic triphosphate in the cytosol. Polyphosphate utilization  GDP dependent, encoded by WP_056424809.1.
- L-Prolinylglycine [extracellular space] <=> L-Prolinylglycine [periplasm]. L-Prolinylglycine transport via diffusion (extracellular to periplasm), no gene assigned.
- L-Proline [extracellular space] <=> L-Proline [periplasm]. L-proline transport via diffusion (extracellular to periplasm), no gene assigned.
- H+ [periplasm] + L-Proline [periplasm] => H+ [cytosol] + L-Proline [cytosol]. L-proline reversible transport via proton symport (periplasm), encoded by WP_056423332.1.
- Pentanoate [extracellular space] <=> Pentanoate [periplasm]. Pentanoate transport via diffusion (extracellular to periplasm), encoded by WP_056421839.1 or WP_200911474.1.
- ATP [cytosol] + Coenzyme A [cytosol] + H+ [periplasm] + Pentanoate [periplasm] => AMP [cytosol] + H+ [cytosol] + Diphosphate [cytosol] + Pentanoyl-CoA [cytosol]. Fatty-acid--CoA ligase (pentanoate / valerate transport via vectoral Co-A coupling), encoded by WP_056423979.1.
- L 1 Pyrroline 3 hydroxy 5 carboxylate + 2 H+ + Nicotinamide adenine dinucleotide - reduced => Trans 4 Hydroxy L proline + Nicotinamide adenine dinucleotide in the cytosol. PY5CCR, encoded by WP_056426539.1.
- L 1 Pyrroline 3 hydroxy 5 carboxylate + 2 H+ + Nicotinamide adenine dinucleotide phosphate - reduced => Trans 4 Hydroxy L proline + Nicotinamide adenine dinucleotide phosphate in the cytosol. PY5CCR2, encoded by WP_056426539.1.
- Pyruvate [extracellular space] <=> Pyruvate [periplasm]. Pyruvate transport via diffusion (extracellular to periplasm), encoded by WP_056421839.1 or WP_200911474.1.
- Sodium [periplasm] + Pyruvate [periplasm] => Sodium [cytosol] + Pyruvate [cytosol]. Pyruvate transport via sodium symport, no gene assigned.
- H+ [extracellular space] + Raffinose [extracellular space] => H+ [cytosol] + Raffinose [cytosol]. Raffinose transport in via proton symport, no gene assigned.
- 3 Hydroxy 4Z decenic acid [periplasm] <=> 3 Hydroxy 4Z decenic acid [extracellular space]. R 3 Hydroxy acid transport diffusion C101  extracellular to periplasm, no gene assigned.
- 3 Hydroxypentanoic acid [periplasm] <=> 3 Hydroxypentanoic acid [extracellular space]. R 3 Hydroxy acid transport diffusion C50  extracellular to periplasm, no gene assigned.
- L-Rhamnose [extracellular space] <=> L-Rhamnose [cytosol]. L-Rhamnose transport (transport mechanism unknown - evidence from biolog data), no gene assigned.
- H+ [extracellular space] + L-Rhamnose [extracellular space] => H+ [cytosol] + L-Rhamnose [cytosol]. L-rhamnose transport via proton symport, encoded by WP_235523941.1.
- N Ribosylnicotinamide [extracellular space] => N Ribosylnicotinamide [periplasm]. Nicotinamide riboside transport into periplasm, no gene assigned.
- N Ribosylnicotinamide [periplasm] => N Ribosylnicotinamide [cytosol]. Nicotinamide riboside transport, encoded by WP_056426531.1.
- H+ [periplasm] + Salmochelin-S2-Fe-III [extracellular space] => H+ [cytosol] + Salmochelin-S2-Fe-III [periplasm]. Salmochelin s2 Fe III import, encoded by WP_056421771.1 or WP_156347229.1.
- H+ [periplasm] + Salmochelin-S4-Fe-III [extracellular space] => H+ [cytosol] + Salmochelin-S4-Fe-III [periplasm]. Salmochelin S4 Fe III transport via ton system extracellular, encoded by (WP_056422491.1 and WP_056422494.1) or (WP_056421771.1 and WP_056422491.1 and WP_056422494.1) or (WP_056422491.1 and WP_056422494.1 and WP_156347102.1) or (WP_056422491.1 and WP_056422494.1 and WP_156347229.1) or (WP_056422491.1 and WP_056422494.1 and WP_235524127.1).
- Salmochelin-SX [extracellular space] <=> Salmochelin-SX [periplasm]. Salmochelin SX via diffusion extracellular to periplasm, no gene assigned.
- Selenate [extracellular space] <=> Selenate [cytosol]. SELt, no gene assigned.
- H+ [periplasm] + Siroheme [extracellular space] => H+ [cytosol] + Siroheme [periplasm]. Siroheme ton dependend transport system  extracellular to periplasm, encoded by WP_056422491.1 and WP_056422494.1 and WP_056426949.1.
- H+ [extracellular space] + Shikimate [extracellular space] => H+ [cytosol] + Shikimate [cytosol]. SKMt2, encoded by WP_056424633.1.
- Shikimate [extracellular space] <=> Shikimate [periplasm]. Shikimate transport via diffusion (extracellular to periplasm), no gene assigned.
- H+ [periplasm] + Shikimate [periplasm] => H+ [cytosol] + Shikimate [cytosol]. Shikimate transport in via proton symport (periplasm), encoded by WP_056424633.1.
- Sulfite [extracellular space] <=> Sulfite [periplasm]. Sulfite transport via diffusion (extracellular to periplasm), encoded by WP_056421839.1 or WP_200911474.1.
- H+ [extracellular space] + Spermidine [cytosol] => H+ [cytosol] + Spermidine [extracellular space]. Spermidine transport in via proton antiport, encoded by WP_056421566.1 or WP_056426417.1.
- H+ [periplasm] + Spermidine [cytosol] => H+ [cytosol] + Spermidine [periplasm]. Spermidine transport out via proton antiport (periplasm), encoded by WP_056422543.1.
- Sucrose [extracellular space] <=> Sucrose [periplasm]. Sucrose transport transport via diffusion (extracellular to periplasm), no gene assigned.
- Phosphoenolpyruvate [cytosol] + Sucrose [periplasm] => Pyruvate [cytosol] + Sucrose 6-phosphate [cytosol]. Sucrose transport via PEP:Pyr  (periplasm), encoded by WP_056421561.1 and WP_056424883.1.
- H+ [extracellular space] + Thymidine [extracellular space] => H+ [cytosol] + Thymidine [cytosol]. Thymidine transport in via proton symport, encoded by WP_235523961.1.
- L-Allo-threonine => Acetaldehyde + Glycine in the cytosol. L-allo-Threonine Aldolase, encoded by WP_056421943.1 or WP_056423066.1.
- Phosphate + Trehalose => D-Glucose 1-phosphate + D-Glucose in the cytosol. TREP, no gene assigned.
- Thiosulfate [extracellular space] <=> Thiosulfate [periplasm]. Thiosulfate transport via diffusion (extracellular to periplasm), encoded by WP_056421839.1 or WP_200911474.1.
- N-Acetyl-D-glucosamine 1-phosphate + H+ + UTP => Diphosphate + UDP-N-acetyl-D-glucosamine in the cytosol. UDP-N-acetylglucosamine diphosphorylase, encoded by WP_056423718.1.
- UDP-N-acetyl-D-glucosamine <=> UDP-N-acetyl-D-galactosamine in the cytosol. UDP-N-acetylglucosamine 4-epimerase (EC 5.1.3.2, 5.1.3.7), no gene assigned.
- Undecaprenyl phosphate [extracellular space] => Undecaprenyl phosphate [cytosol]. Undecaprenyl phosphate transport (external to cytoplasm), no gene assigned.
- Ampicillin [cytosol] + H+ [periplasm] => Ampicillin [extracellular space] + H+ [cytosol]. Ampicilin  transport out via proton antiport TtgABC system  cytoplasmexternal, encoded by (WP_056422987.1 and WP_056422992.1) or (WP_056425167.1 and WP_200911531.1 and WP_235524034.1).
- Ampicillin [extracellular space] <=> Ampicillin [periplasm]. Ampicilin transport  extracellular, no gene assigned.
- Ampicillin [periplasm] + H+ [periplasm] => Ampicillin [extracellular space] + H+ [cytosol]. Ampicilin  transport out via proton antiport TtgABC system  periplasmexternal, encoded by (WP_056422987.1 and WP_056422992.1) or (WP_056425167.1 and WP_200911531.1 and WP_235524034.1).
- Ampicillin [periplasm] => Ampicillin [cytosol]. Ampicilin transport  periplasm, no gene assigned.
- Arsenate [periplasm] + H+ [periplasm] => Arsenate [cytosol] + H+ [cytosol]. Arsenate reversible transport via symport (periplasm), encoded by WP_056425076.1.
- Arsenate [cytosol] + Sodium [periplasm] => Arsenate [periplasm] + Sodium [cytosol]. Arsenate transporter via sodium antiport (periplasm), encoded by WP_235524076.1.
- Cadmium [cytosol] + H+ [periplasm] => Cadmium [periplasm] + H+ [cytosol]. Cadmium (Cd+2) transport out via proton antiport (periplasm), encoded by WP_056423025.1 or WP_056423196.1.
- Cadmium [periplasm] + H+ [periplasm] => Cadmium [extracellular space] + H+ [cytosol]. Cadmium  Cd2  transport out via proton antiport  periplasmexternal, encoded by WP_056424196.1.
- Cadmium [extracellular space] <=> Cadmium [periplasm]. Cadmium (Cd+2) transport via diffusion (extracellular to periplasm), encoded by WP_056421839.1 or WP_200911474.1.
- Cadmium [periplasm] => Cadmium [cytosol]. Cadmium (+2) transport in via permease (no H+), no gene assigned.
- Cadmium [cytosol] + H+ [periplasm] => Cadmium [extracellular space] + H+ [cytosol]. Cadmium  Cd2  transport out via proton antiport  cytosolexternal, encoded by WP_056424196.1.
- Chloramphenicol [cytosol] + H+ [periplasm] => Chloramphenicol [extracellular space] + H+ [cytosol]. Chloramphenicol extrusion, encoded by (WP_056422987.1 and WP_056422992.1) or (WP_056425167.1 and WP_200911531.1 and WP_235524034.1).
- Chloramphenicol [extracellular space] <=> Chloramphenicol [periplasm]. Chloramphenicol transport via diffusion (extracellular to periplasm), no gene assigned.
- Chloramphenicol [periplasm] => Chloramphenicol [cytosol]. Chloramphenicol transport via diffusion  periplasm to cytosol, no gene assigned.
- Chloramphenicol [periplasm] + H+ [periplasm] => Chloramphenicol [extracellular space] + H+ [cytosol]. Chloramphenicol transport via TolC system, encoded by (WP_056422987.1 and WP_056422992.1) or (WP_056425167.1 and WP_200911531.1 and WP_235524034.1) or (WP_082441752.1 and WP_200911531.1 and WP_235524034.1).
- D-Carnitine [periplasm] + H+ [periplasm] => D-Carnitine [cytosol] + H+ [cytosol]. D-carnitine outward transport (H+ antiport), encoded by WP_056423332.1.
- D-Carnitine [cytosol] + L-Carnitine [periplasm] => D-Carnitine [periplasm] + L-Carnitine [cytosol]. L-carnitine/D-carnitine antiporter (periplasm), no gene assigned.
- N N bis 3 5 dinitrotolyl amine [cytosol] + H+ [periplasm] => N N bis 3 5 dinitrotolyl amine [extracellular space] + H+ [cytosol]. N N bis 3 5 dinitrotolyl  amine extrusion pump, encoded by WP_056422999.1 and WP_235524070.1.
- Doxorubicin [extracellular space] <=> Doxorubicin [periplasm]. Doxorubicin transport via diffusion (extracellular to periplasm), no gene assigned.
- Doxorubicin [periplasm] + H+ [periplasm] => Doxorubicin [extracellular space] + H+ [cytosol]. Doxorubicin transport via TolC system, encoded by WP_082441752.1 and WP_200911531.1 and WP_235524034.1.
- Fusidic acid [extracellular space] <=> Fusidic acid [periplasm]. Fusidic acid transport via diffusion (extracellular to periplasm), no gene assigned.
- Fusidic acid [periplasm] + H+ [periplasm] => Fusidic acid [extracellular space] + H+ [cytosol]. Fusidic acid transport via TolC system, encoded by WP_082441752.1 and WP_200911531.1 and WP_235524034.1.
- H+ [periplasm] + Mercury charged 2 [cytosol] => H+ [cytosol] + Mercury charged 2 [periplasm]. Mercury (Hg+2) transport out via proton antiport (periplasm), encoded by WP_056423025.1.
- Mercury charged 2 [periplasm] => Mercury charged 2 [cytosol]. Mercury  Hg2  transport via diffusion  periplasm to cytoplasm, no gene assigned.
- N 2 methyl 3 5 dinitrophenyl 4 methyl 3 5 dinitroaniline [cytosol] + H+ [periplasm] => N 2 methyl 3 5 dinitrophenyl 4 methyl 3 5 dinitroaniline [extracellular space] + H+ [cytosol]. N  2 methyl 3 5 dinitrophenyl  4 methyl 3 5 dinitroaniline extrusion pump, encoded by WP_056422999.1 and WP_235524070.1.
- L-Methionine Sulfoxide + Reduced thioredoxin => H_2O + L-Methionine + Oxidized thioredoxin in the cytosol. L-methionine-S-oxide reductase (EC 1.8.4.13, 1.8.4.14), encoded by WP_056422846.1 or WP_056425489.1 or WP_056427719.1 or WP_235523946.1 or WP_235523949.1 or (WP_056423548.1 and WP_056425489.1) or (WP_056423548.1 and WP_235523946.1) or (WP_056423548.1 and WP_235523949.1) or (WP_056425489.1 and WP_056427719.1).
- L-methionine-R-sulfoxide + Reduced thioredoxin => H_2O + L-Methionine + Oxidized thioredoxin in the cytosol. L-methionine-R-sulfoxide reductase (EC 1.8.4.14), encoded by WP_056421708.1 or WP_056425489.1 or WP_056427719.1 or WP_235523946.1 or WP_235523949.1 or (WP_056421708.1 and WP_056425489.1) or (WP_056423548.1 and WP_056425489.1) or (WP_056423548.1 and WP_235523946.1) or (WP_056423548.1 and WP_235523949.1).
- H+ [periplasm] + M-Xylene [cytosol] => H+ [cytosol] + M-Xylene [extracellular space]. M xylene  transport out via proton antiport  cytosolexternal, encoded by (WP_056422987.1 and WP_056422992.1) or (WP_056425167.1 and WP_200911531.1 and WP_235524034.1).
- M-Xylene [extracellular space] <=> M-Xylene [periplasm]. M xylene  outer membrane porin transport, no gene assigned.
- H+ [periplasm] + M-Xylene [periplasm] => H+ [cytosol] + M-Xylene [extracellular space]. M xylene transport out via proton antiport  periplasmexternal, encoded by (WP_056422987.1 and WP_056422992.1) or (WP_056425167.1 and WP_200911531.1 and WP_235524034.1).
- M-Xylene [periplasm] <=> M-Xylene [cytosol]. Passive diffusion, no gene assigned.
- Novobiocin [extracellular space] <=> Novobiocin [periplasm]. Novobiocin transport via diffusion (extracellular to periplasm), spontaneous (no gene).
- H+ [periplasm] + Novobiocin [periplasm] => H+ [cytosol] + Novobiocin [extracellular space]. Novobiocin transport via TolC system, encoded by WP_082441752.1 and WP_200911531.1 and WP_235524034.1.
- H+ [periplasm] + P-methyltoluene [cytosol] => H+ [cytosol] + P-methyltoluene [extracellular space]. P xylene  transport out via proton antiport  cytosolexternal, encoded by (WP_056422987.1 and WP_056422992.1) or (WP_056425167.1 and WP_200911531.1 and WP_235524034.1).
- P-methyltoluene [extracellular space] <=> P-methyltoluene [periplasm]. P xylene  outer membrane porin transport, no gene assigned.
- H+ [periplasm] + P-methyltoluene [periplasm] => H+ [cytosol] + P-methyltoluene [extracellular space]. P xylene transport out via proton antiport  periplasmexternal, encoded by (WP_056422987.1 and WP_056422992.1) or (WP_056425167.1 and WP_200911531.1 and WP_235524034.1).
- P-methyltoluene [periplasm] => P-methyltoluene [cytosol]. P methyltoluene passive diffusion, no gene assigned.
- Ring 1,2-epoxyphenylacetyl-CoA <=> 2-oxepin-2(3H)-ylideneacetyl-CoA in the cytosol. Ring 1,2-epoxyphenylacetyl-CoA isomerase (oxepin-CoA forming), encoded by WP_056423971.1.
- 4 Hydroxylamino 2 6 dinitrotoluene + 2 4 6 trinitrotoluene Meisenheimer dihydride complex => N N bis 3 5 dinitrotolyl amine + H_2O + Nitrite in the cytosol. 2 4 6 dinitrotoluene meisenheimer dihydrideTNT derived hydroxylamines condensation, spontaneous (no gene).
- 2 Hydroxylamino 4 6 dinitrotoluene + 2 4 6 trinitrotoluene Meisenheimer dihydride complex => N 2 methyl 3 5 dinitrophenyl 4 methyl 3 5 dinitroaniline + H_2O + Nitrite in the cytosol. 2 4 6 dinitrotoluene meisenheimer dihydrideTNT derived hydroxylamines condensation, spontaneous (no gene).
- H+ + 2 Nicotinamide adenine dinucleotide phosphate - reduced + 2 4 6 Trinitrotoluene => 4 Hydroxylamino 2 6 dinitrotoluene + H_2O + 2 Nicotinamide adenine dinucleotide phosphate in the cytosol. TNT nitroreductase 4 Hydroxylamino 2 6 dinitrotoluene, encoded by WP_056429125.1.
- H+ + 2 Nicotinamide adenine dinucleotide - reduced + 2 4 6 Trinitrotoluene => 4 Hydroxylamino 2 6 dinitrotoluene + H_2O + 2 Nicotinamide adenine dinucleotide in the cytosol. TNT nitroreductase 4 Hydroxylamino 2 6 dinitrotoluene, encoded by WP_056429125.1.
- H+ + 2 Nicotinamide adenine dinucleotide phosphate - reduced + 2 4 6 Trinitrotoluene => 2 Hydroxylamino 4 6 dinitrotoluene + H_2O + 2 Nicotinamide adenine dinucleotide phosphate in the cytosol. TNT nitroreductase 2 Hydroxylamino 4 6 dinitrotoluene, encoded by WP_056429125.1.
- H+ + 2 Nicotinamide adenine dinucleotide - reduced + 2 4 6 Trinitrotoluene => 2 Hydroxylamino 4 6 dinitrotoluene + H_2O + 2 Nicotinamide adenine dinucleotide in the cytosol. TNT nitroreductase 2 Hydroxylamino 4 6 dinitrotoluene, encoded by WP_056429125.1.
- H+ + Nicotinamide adenine dinucleotide phosphate - reduced + 2 2 4 6 Trinitrotoluene => Nicotinamide adenine dinucleotide phosphate + 2 2 4 6 Trinitrotoluene Meisenheimer monohydride complex in the cytosol. TNT nitroreductase Meisenheimer monohydride complex forming, encoded by WP_056429125.1.
- H+ + Nicotinamide adenine dinucleotide phosphate - reduced + 2 2 4 6 Trinitrotoluene Meisenheimer monohydride complex => Nicotinamide adenine dinucleotide phosphate + 2 2 4 6 trinitrotoluene Meisenheimer dihydride complex in the cytosol. TNT nitroreductase Meisenheimer dihydride complex forming, encoded by WP_056429125.1.
- H+ [periplasm] + 2 4 6 Trinitrotoluene [cytosol] => H+ [cytosol] + 2 4 6 Trinitrotoluene [extracellular space]. 2 4 6 trinitrotoluene extrusion pump, encoded by WP_056422999.1 and WP_235524070.1.
- 2 4 6 Trinitrotoluene [extracellular space] => 2 4 6 Trinitrotoluene [periplasm]. Trinitrotoluene transport via diffusion  extracellular to periplasm  irreversible, no gene assigned.
- 2 4 6 Trinitrotoluene [periplasm] => 2 4 6 Trinitrotoluene [cytosol]. Trinitrotoluene transport via diffusion  periplasm to cytosol  irreversible, no gene assigned.
- H+ [periplasm] + Toluene [cytosol] => H+ [cytosol] + Toluene [extracellular space]. Toluene  transport out via proton antiport  cytosolexternal, encoded by (WP_056422987.1 and WP_056422992.1) or (WP_056425167.1 and WP_200911531.1 and WP_235524034.1).
- Toluene [extracellular space] <=> Toluene [periplasm]. Toluene  outer membrane porin transport, encoded by WP_056421839.1 or WP_200911474.1.
- H+ [periplasm] + Toluene [periplasm] => H+ [cytosol] + Toluene [extracellular space]. Toluene transport out via proton antiport  periplasmexternal, encoded by (WP_056422987.1 and WP_056422992.1) or (WP_056425167.1 and WP_200911531.1 and WP_235524034.1).
- Toluene [periplasm] => Toluene [cytosol]. Toluene transport via diffusion, no gene assigned.
- H+ [periplasm] + Toluene [cytosol] => H+ [cytosol] + Toluene [periplasm]. Toluene  transport out via proton antiport  cytosolperiplasm, encoded by WP_156347090.1.
- H+ [periplasm] + Tetracycline [periplasm] => H+ [cytosol] + Tetracycline [cytosol]. Tetracycline transport, no gene assigned.
- H+ [periplasm] + Tetracycline [cytosol] => H+ [cytosol] + Tetracycline [extracellular space]. Tetracycline transport via TtgABC  system, encoded by (WP_056422987.1 and WP_056422992.1) or (WP_056425167.1 and WP_200911531.1 and WP_235524034.1).
- Tetracycline [extracellular space] <=> Tetracycline [periplasm]. Tetracycline transport via diffusion (extracellular to periplasm), no gene assigned.
- H+ [periplasm] + Tetracycline [periplasm] => H+ [cytosol] + Tetracycline [extracellular space]. Tetracycline transport via TolC system, encoded by (WP_056422987.1 and WP_056422992.1) or (WP_056425167.1 and WP_200911531.1 and WP_235524034.1) or (WP_082441752.1 and WP_200911531.1 and WP_235524034.1).
- H+ [periplasm] + Tetracycline [cytosol] => H+ [cytosol] + Tetracycline [periplasm]. Tetracycline Efflux  MSF, encoded by WP_156347090.1.